Metabolic pathways - Aristolochia californica (part 4 of 8)
KEGG pathway acak01100
Organism: Aristolochia californica (Eukaryotes > Plants > other Core angiosperms > Birthwort family)
Genes are placed on KEGG's reference pathway by orthology. The organism may not use every step.
Only part of this genome's gene assignments is listed here.

[Pimeloyl-ACP biosynthesis, BioC-BioH pathway, malonyl-ACP => pimeloyl-ACP (module M00572, partly present)]
7. 3-Ketopimeloyl-[acp] methyl ester <=> 3-Hydroxypimeloyl-[acp] methyl ester. 3-Ketopimeloyl-[acp] methyl ester + NADPH + H+ <=> 3-Hydroxypimeloyl-[acp] methyl ester + NADP+ (R10120, EC 1.1.1.100). Catalysed by 3-oxoacyl-[acyl-carrier protein] reductase: 137962938.
8. 3-Hydroxypimeloyl-[acp] methyl ester <=> Enoylpimeloyl-[acp] methyl ester. 3-Hydroxypimeloyl-[acp] methyl ester <=> Enoylpimeloyl-[acp] methyl ester + H2O (R10121, EC 4.2.1.59). Catalysed by 3-hydroxyacyl-[acyl-carrier-protein] dehydratase: 137952296.
9. Enoylpimeloyl-[acp] methyl ester <=> Pimeloyl-[acyl-carrier protein] methyl ester. Enoylpimeloyl-[acp] methyl ester + NADPH + H+ <=> Pimeloyl-[acyl-carrier protein] methyl ester + NADP+ (R10122, EC 1.3.1.10). Catalysed by enoyl-[acyl-carrier protein] reductase I: 137956136.
10. Pimeloyl-[acyl-carrier protein] methyl ester <=> Pimeloyl-[acyl-carrier protein]. Reaction R09725.

[Ascorbate biosynthesis, plants, fructose-6P => ascorbate (module M00114, partly present)]
1. D-Fructose 6-phosphate <=> D-Mannose 6-phosphate. Reaction R00772.
2. D-Mannose 6-phosphate <=> D-Mannose 1-phosphate. Reaction R01818 (137938691), as in step 2 of module M01015.
3. D-Mannose 1-phosphate <=> GDP-mannose. Reaction R00885.
4. GDP-mannose <=> GDP-L-galactose (R00889, EC 5.1.3.18). Catalysed by GDP-D-mannose 3', 5'-epimerase: 137948586.
5. GDP-L-galactose <=> beta-L-Galactose 1-phosphate. Reaction R07678.
6. beta-L-Galactose 1-phosphate <=> L-Galactose. beta-L-Galactose 1-phosphate + H2O <=> L-Galactose + Orthophosphate (R07674, EC 3.1.3.93). Catalysed by inositol-phosphate phosphatase / L-galactose 1-phosphate phosphatase: 137940292; inositol-phosphate phosphatase / L-galactose 1-phosphate phosphatase / histidinol-phosphatase: 137941116.
7. L-Galactose <=> L-Galactono-1,4-lactone. L-Galactose + NAD+ <=> L-Galactono-1,4-lactone + NADH + H+ (R07675, EC 1.1.1.316). Catalysed by L-galactose dehydrogenase: 137953142.
8. L-Galactono-1,4-lactone <=> Ascorbate. L-Galactono-1,4-lactone + 2 Ferricytochrome c <=> Ascorbate + 2 Ferrocytochrome c + 2 H+ (R00640, EC 1.3.2.3). Catalysed by L-galactono-1,4-lactone dehydrogenase: 137955445.

[Malonate semialdehyde pathway, propanoyl-CoA => acetyl-CoA (module M00013, partly present)]
1. Propanoyl-CoA <=> Propenoyl-CoA. Reaction R04432 or R12356.
2. Propenoyl-CoA <=> 3-Hydroxypropionyl-CoA. 3-Hydroxypropionyl-CoA <=> Propenoyl-CoA + H2O (R03045, EC 4.2.1.17). Catalysed by enoyl-CoA hydratase: 137957095.
3. 3-Hydroxypropionyl-CoA <=> 3-Hydroxypropanoate. 3-Hydroxypropanoate + CoA <=> 3-Hydroxypropionyl-CoA + H2O (R03158, EC 3.1.2.4). Catalysed by 3-hydroxyisobutyryl-CoA hydrolase: 137933938.
4. 3-Hydroxypropanoate <=> 3-Oxopropanoate. 3-Hydroxypropanoate + NAD+ <=> 3-Oxopropanoate + NADH + H+ (R01608, EC 1.1.1.59). Catalysed by 3-hydroxyisobutyrate/3-hydroxypropionate dehydrogenase: 137951331.
5. 3-Oxopropanoate <=> Acetyl-CoA. 3-Oxopropanoate + CoA + NAD+ <=> Acetyl-CoA + CO2 + NADH + H+ (R00705, EC 1.2.1.18, 1.2.1.27). Catalysed by malonate-semialdehyde dehydrogenase (acetylating) / methylmalonate-semialdehyde dehydrogenase: 137952860. Alternatively: 3-Oxopropanoate + CoA + NADP+ <=> Acetyl-CoA + CO2 + NADPH + H+ (R00706, EC 1.2.1.18). Catalysed by malonate-semialdehyde dehydrogenase (acetylating) / methylmalonate-semialdehyde dehydrogenase: 137952860.

[Thiamine biosynthesis, plants, AIR (+ NAD+) => TMP/thiamine/TPP (module M00897, partly present)]
1. Glycine + NAD+ <=> ADP-5-ethyl-4-methylthiazole-2-carboxylate. NAD+ + Glycine + [Protein]-L-cysteine <=> ADP-5-ethyl-4-methylthiazole-2-carboxylate + Nicotinamide + [Protein]-dehydroalanine + 3 H2O (R10685, EC 2.4.2.60). Catalysed by cysteine-dependent adenosine diphosphate thiazole synthase: 137937867, 137966464.
2. ADP-5-ethyl-4-methylthiazole-2-carboxylate <=> 2-(2-Carboxy-4-methylthiazol-5-yl)ethyl phosphate. Reaction R10711.
3. New starting compound: Aminoimidazole ribotide <=> 4-Amino-2-methyl-5-(phosphooxymethyl)pyrimidine. Reaction R03472.
4. 4-Amino-2-methyl-5-(phosphooxymethyl)pyrimidine <=> 4-Amino-5-hydroxymethyl-2-methylpyrimidine diphosphate. Reaction R04509 (137943728), as in step 3 of module M00899.
5. 4-Amino-5-hydroxymethyl-2-methylpyrimidine diphosphate + 2-(2-Carboxy-4-methylthiazol-5-yl)ethyl phosphate <=> Thiamin monophosphate. 4-Amino-5-hydroxymethyl-2-methylpyrimidine diphosphate + 2-(2-Carboxy-4-methylthiazol-5-yl)ethyl phosphate <=> Thiamin monophosphate + Diphosphate + CO2 (R10712, EC 2.5.1.3). Catalysed by hydroxymethylpyrimidine kinase / phosphomethylpyrimidine kinase / thiamine-phosphate diphosphorylase: 137943728.
6. Thiamin monophosphate <=> Thiamine. Thiamin monophosphate + H2O <=> Thiamine + Orthophosphate (R02135, EC 3.1.3.100). Catalysed by ribosome biogenesis GTPase / thiamine phosphate phosphatase: 137961458.
7. Thiamine <=> Thiamin diphosphate. ATP + Thiamine <=> AMP + Thiamin diphosphate (R00619, EC 2.7.6.2). Catalysed by thiamine pyrophosphokinase: 137960315.

[Ornithine-ammonia cycle (module M00978, partly present)]
1. Ammonia <=> L-Glutamine. ATP + L-Glutamate + Ammonia <=> ADP + Orthophosphate + L-Glutamine (R00253, EC 6.3.1.2). Catalysed by glutamine synthetase: 137939284, 137944080.
2. L-Glutamine <=> Carbamoyl phosphate. 2 ATP + L-Glutamine + HCO3- + H2O <=> 2 ADP + Orthophosphate + L-Glutamate + Carbamoyl phosphate (R00575, EC 6.3.5.5). Catalysed by carbamoyl-phosphate synthase large subunit: 137952980.
3. Carbamoyl phosphate <=> L-Citrulline. Reaction R01398 (137937801), as in step 1 of module M00844.
4. L-Citrulline <=> N-(L-Arginino)succinate. Reaction R01954 (137950352), as in step 2 of module M00844.
5. N-(L-Arginino)succinate <=> L-Arginine. Reaction R01086 (137963698), as in step 3 of module M00844.
6. L-Arginine <=> CO2 + Ammonia. Reaction R13308.

[NAD biosynthesis, aspartate => quinolinate => NAD (module M00115, partly present)]
1. L-Aspartate <=> Iminoaspartate. L-Aspartate + Oxygen <=> Iminoaspartate + Hydrogen peroxide (R00481, EC 1.4.3.16). Catalysed by L-aspartate oxidase: 137937710.
2. Iminoaspartate <=> Quinolinate. Reaction R04292.
3. Quinolinate <=> Nicotinate D-ribonucleotide. Nicotinate D-ribonucleotide + Diphosphate + CO2 <=> Quinolinate + 5-Phospho-alpha-D-ribose 1-diphosphate (R03348, EC 2.4.2.19). Catalysed by nicotinate-nucleotide pyrophosphorylase (carboxylating): 137944232.
4. Nicotinate D-ribonucleotide <=> Deamino-NAD+. ATP + Nicotinate D-ribonucleotide <=> Diphosphate + Deamino-NAD+ (R03005, EC 2.7.7.1, 2.7.7.18). Catalysed by nicotinamide mononucleotide adenylyltransferase: 137936006.
5. Deamino-NAD+ <=> NAD+. ATP + Deamino-NAD+ + L-Glutamine + H2O <=> AMP + Diphosphate + NAD+ + L-Glutamate (R00257, EC 6.3.5.1). Catalysed by NAD+ synthase (glutamine-hydrolysing): 137953211.

[Threonine biosynthesis, aspartate => homoserine => threonine (module M00018, partly present)]
1. L-Aspartate <=> 4-Phospho-L-aspartate. Reaction R00480 (137944424), as in step 1 of module M00527.
2. 4-Phospho-L-aspartate <=> L-Aspartate 4-semialdehyde. Reaction R02291 (137945929), as in step 2 of module M00527.
3. L-Aspartate 4-semialdehyde <=> L-Homoserine. Reaction R01773 or R01775.
4. L-Homoserine <=> O-Phospho-L-homoserine. ATP + L-Homoserine <=> ADP + O-Phospho-L-homoserine (R01771, EC 2.7.1.39). Catalysed by homoserine kinase: 137944109.
5. O-Phospho-L-homoserine <=> L-Threonine. O-Phospho-L-homoserine + H2O <=> L-Threonine + Orthophosphate (R01466, EC 4.2.3.1). Catalysed by threonine synthase: 137943943.

[Molybdenum cofactor biosynthesis, GTP => molybdenum cofactor (module M00880, partly present)]
1. GTP <=> (8S)-3',8-Cyclo-7,8-dihydroguanosine 5'-triphosphate. Reaction R09394.
2. (8S)-3',8-Cyclo-7,8-dihydroguanosine 5'-triphosphate <=> Precursor Z. (8S)-3',8-Cyclo-7,8-dihydroguanosine 5'-triphosphate + H2O <=> Precursor Z + Diphosphate (R11372, EC 4.6.1.17). Catalysed by cyclic pyranopterin monophosphate synthase: 137963756.
3. Precursor Z <=> Molybdopterin. Precursor Z + 2 Thiocarboxy-[sulfur-carrier protein] <=> Molybdopterin + 2 Sulfur-carrier protein (R09395, EC 2.8.1.12). Catalysed by molybdopterin synthase catalytic subunit: 137937678.
4. Molybdopterin <=> Adenylated molybdopterin. ATP + Molybdopterin <=> Diphosphate + Adenylated molybdopterin (R09726, EC 2.7.7.75). Catalysed by gephyrin: 137955629.
5. Adenylated molybdopterin <=> Molybdoenzyme molybdenum cofactor. Adenylated molybdopterin + Molybdate <=> Molybdoenzyme molybdenum cofactor + AMP + H2O (R09735, EC 2.10.1.1). Catalysed by gephyrin: 137955629.

[Pyrimidine ribonucleotide biosynthesis, UMP => UDP/UTP,CDP/CTP (module M00052, partly present)]
1. UMP <=> UDP. ATP + UMP <=> ADP + UDP (R00158, EC 2.7.4.14). Catalysed by UMP-CMP kinase: 137934846, 137948115, 137962820.
2. UDP <=> UTP. ATP + UDP <=> ADP + UTP (R00156, EC 2.7.4.6). Catalysed by nucleoside-diphosphate kinase: 137948265, 137963016.
3. UTP <=> CTP. Reaction R00571 or R00573.
4. CTP <=> CDP. ATP + CDP <=> ADP + CTP (R00570, EC 2.7.4.6). Catalysed by nucleoside-diphosphate kinase: 137948265, 137963016.

[CMP-KDO biosynthesis, ribulose-5P => CMP-KDO (module M00063, partly present)]
1. D-Ribulose 5-phosphate <=> D-Arabinose 5-phosphate. D-Arabinose 5-phosphate <=> D-Ribulose 5-phosphate (R01530, EC 5.3.1.13). Catalysed by arabinose-5-phosphate isomerase: 137961837.
2. D-Arabinose 5-phosphate <=> 3-Deoxy-D-manno-octulosonate 8-phosphate. 3-Deoxy-D-manno-octulosonate 8-phosphate + Orthophosphate <=> Phosphoenolpyruvate + D-Arabinose 5-phosphate + H2O (R03254, EC 2.5.1.55). Catalysed by 2-dehydro-3-deoxyphosphooctonate aldolase (KDO 8-P synthase): 137951918, 137955443.
3. 3-Deoxy-D-manno-octulosonate 8-phosphate <=> 3-Deoxy-D-manno-octulosonate. Reaction R03350.
4. 3-Deoxy-D-manno-octulosonate <=> CMP-3-deoxy-D-manno-octulosonate. CTP + 3-Deoxy-D-manno-octulosonate <=> Diphosphate + CMP-3-deoxy-D-manno-octulosonate (R03351, EC 2.7.7.38). Catalysed by 3-deoxy-manno-octulosonate cytidylyltransferase (CMP-KDO synthetase): 137953528.

[Abscisic acid biosynthesis, plants, 9'-cis-neoxanthin/9-cis-violaxanthin => abscisic acid (module M00372, partly present)]
1. 9'-cis-Neoxanthin <=> Xanthoxin. 9'-cis-Neoxanthin + Oxygen <=> Xanthoxin + C25-Allenic-apo-aldehyde (R06952, EC 1.13.11.51). Catalysed by 9-cis-epoxycarotenoid dioxygenase: 137945648, 137953201.
2. New starting compound: 9-cis-Violaxanthin <=> Xanthoxin. 9-cis-Violaxanthin + Oxygen <=> Xanthoxin + C25-Epoxy-apo-aldehyde (R06953, EC 1.13.11.51). Catalysed by 9-cis-epoxycarotenoid dioxygenase: 137945648, 137953201.
3. Xanthoxin <=> Abscisic aldehyde. Xanthoxin + NAD+ <=> Abscisic aldehyde + NADH + H+ (R06954, EC 1.1.1.288). Catalysed by xanthoxin dehydrogenase: 137956773.
4. Abscisic aldehyde <=> Abscisate. Reaction R06957.

[Glycine cleavage system (module M00621, partly present)]
1. Glycine + Lipoylprotein <=> [Protein]-S8-aminomethyldihydrolipoyllysine + CO2. Reaction R03425.
2. [Protein]-S8-aminomethyldihydrolipoyllysine + Tetrahydrofolate <=> Dihydrolipoylprotein + 5,10-Methylenetetrahydrofolate + Ammonia (R04125, EC 2.1.2.10). Catalysed by glycine cleavage system T protein (aminomethyltransferase): 137953140.
3. Dihydrolipoylprotein <=> Lipoylprotein. Dihydrolipoylprotein + NAD+ <=> Lipoylprotein + NADH + H+ (R03815, EC 1.8.1.4). Catalysed by dihydrolipoyl dehydrogenase: 137958801.
4. From the substrate of step 2: Glycine + Tetrahydrofolate <=> Ammonia + 5,10-Methylenetetrahydrofolate. Glycine + Tetrahydrofolate + NAD+ <=> 5,10-Methylenetetrahydrofolate + Ammonia + CO2 + NADH + H+ (R01221, EC 1.4.1.27). Catalysed by dihydrolipoyl dehydrogenase: 137958801; glycine cleavage system T protein (aminomethyltransferase): 137953140; glycine cleavage system H protein: 137951934, 137953822, 137967170.

[Phenylalanine biosynthesis, chorismate => arogenate => phenylalanine (module M00910, partly present)]
1. Chorismate <=> Prephenate (R01715, EC 5.4.99.5). Catalysed by chorismate mutase: 137951739.
2. Prephenate <=> L-Arogenate. Oxaloacetate + L-Arogenate <=> L-Aspartate + Prephenate (R01731, EC 2.6.1.78). Catalysed by bifunctional aspartate aminotransferase and glutamate/aspartate-prephenate aminotransferase: 137936519. Alternatively: L-Arogenate + 2-Oxoglutarate <=> Prephenate + L-Glutamate (R07276, EC 2.6.1.79). Catalysed by bifunctional aspartate aminotransferase and glutamate/aspartate-prephenate aminotransferase: 137936519.
3. L-Arogenate <=> L-Phenylalanine. Reaction R00691.

[Lutein biosynthesis, plants, lycopene => lutein (module M01040, partly present)]
1. Lycopene <=> delta-Carotene (R06963, EC 5.5.1.18). Catalysed by lycopene epsilon-cyclase: 137948158.
2. delta-Carotene <=> alpha-Carotene (R06962, EC 5.5.1.19). Catalysed by lycopene beta-cyclase: 137960616.
3. alpha-Carotene <=> Zeinoxanthin. Reaction R07530.
4. Zeinoxanthin <=> Lutein. Zeinoxanthin + [Reduced NADPH---hemoprotein reductase] + Oxygen <=> Lutein + [Oxidized NADPH---hemoprotein reductase] + H2O (R07531, EC 1.14.14.158). Catalysed by carotenoid epsilon hydroxylase: 137943967.

[Serine biosynthesis, glycerate-3P => serine (module M00020, partly present)]
1. 3-Phospho-D-glycerate <=> 3-Phosphonooxypyruvate. Reaction R01513.
2. 3-Phosphonooxypyruvate <=> O-Phospho-L-serine. O-Phospho-L-serine + 2-Oxoglutarate <=> 3-Phosphonooxypyruvate + L-Glutamate (R04173, EC 2.6.1.52). Catalysed by phosphoserine aminotransferase: 137960371.
3. O-Phospho-L-serine <=> L-Serine. O-Phospho-L-serine + H2O <=> L-Serine + Orthophosphate (R00582, EC 3.1.3.3). Catalysed by phosphoserine phosphatase: 137951591.

[Guanine ribonucleotide biosynthesis, IMP => GDP,GTP (module M00050, partly present)]
1. IMP <=> Xanthosine 5'-phosphate. IMP + NAD+ + H2O <=> Xanthosine 5'-phosphate + NADH + H+ (R01130, EC 1.1.1.205). Catalysed by IMP dehydrogenase: 137953089.
2. Xanthosine 5'-phosphate <=> GMP. Reaction R01230 or R01231.
3. GMP <=> GDP. Reaction R00332.
4. GDP <=> GTP. ATP + GDP <=> ADP + GTP (R00330, EC 2.7.4.6). Catalysed by nucleoside-diphosphate kinase: 137948265, 137963016.

[Inositol phosphate metabolism, PI=> PIP2 => Ins(1,4,5)P3 => Ins(1,3,4,5)P4 (module M00130, partly present)]
1. 1-Phosphatidyl-D-myo-inositol <=> 1-Phosphatidyl-1D-myo-inositol 4-phosphate. ATP + 1-Phosphatidyl-D-myo-inositol <=> ADP + 1-Phosphatidyl-1D-myo-inositol 4-phosphate (R03361, EC 2.7.1.67). Catalysed by phosphatidylinositol 4-kinase A: 137965969; phosphatidylinositol 4-kinase B: 137945667.
2. 1-Phosphatidyl-1D-myo-inositol 4-phosphate <=> 1-Phosphatidyl-D-myo-inositol 4,5-bisphosphate. Reaction R03469.
3. 1-Phosphatidyl-D-myo-inositol 4,5-bisphosphate <=> D-myo-Inositol 1,4,5-trisphosphate. 1-Phosphatidyl-D-myo-inositol 4,5-bisphosphate + H2O <=> D-myo-Inositol 1,4,5-trisphosphate + 1,2-Diacyl-sn-glycerol (R03435, EC 3.1.4.11). Catalysed by phosphatidylinositol phospholipase C, delta: 137942445, 137965675, 137965837.
4. D-myo-Inositol 1,4,5-trisphosphate <=> 1D-myo-Inositol 1,3,4,5-tetrakisphosphate. Reaction R03433.

[Galactose degradation, Leloir pathway, galactose => alpha-D-glucose-1P (module M00632, partly present)]
1. D-Galactose <=> alpha-D-Galactose (R10619, EC 5.1.3.3). Catalysed by aldose 1-epimerase: 137937025.
2. alpha-D-Galactose <=> alpha-D-Galactose 1-phosphate. Reaction R01092.
3. alpha-D-Galactose 1-phosphate + UDP-glucose <=> UDP-alpha-D-galactose + D-Glucose 1-phosphate. UDP-glucose + alpha-D-Galactose 1-phosphate <=> D-Glucose 1-phosphate + UDP-alpha-D-galactose (R00955, EC 2.7.7.12). Catalysed by UDPglucose--hexose-1-phosphate uridylyltransferase: 137947866.
4. UDP-alpha-D-galactose <=> UDP-glucose. Reaction R00291.

[GPI-anchor remodeling (module M00983, partly present)]
1. C22970 <=> C22971. C22970 + H2O <=> C22971 + Hexadecanoic acid (R13398, EC 3.-.-.-). Catalysed by GPI inositol-deacylase: 137936580.
2. C22971 <=> C22963. C22971 + H2O <=> C22963 + Ethanolamine phosphate (R13399, EC 3.1.-.-). Catalysed by ethanolamine phosphate phosphodiesterase: 137937548.
3. C22963 <=> C22964. Reaction R13394.
4. C22964 <=> C22965. Reaction R13396.

[Xanthophyll cycle (module M01046, partly present)]
1. Violaxanthin <=> Antheraxanthin. Reaction R07178.
2. Antheraxanthin <=> Zeaxanthin. Reaction R07179.
3. Zeaxanthin <=> Antheraxanthin. Zeaxanthin + 2 Reduced ferredoxin + 2 H+ + Oxygen <=> Antheraxanthin + 2 Oxidized ferredoxin + H2O (R06946, EC 1.14.15.21). Catalysed by zeaxanthin epoxidase: 137940016.
4. Antheraxanthin <=> Violaxanthin. Antheraxanthin + 2 Reduced ferredoxin + 2 H+ + Oxygen <=> Violaxanthin + 2 Oxidized ferredoxin + H2O (R06947, EC 1.14.15.21). Catalysed by zeaxanthin epoxidase: 137940016.

[Further reactions]
* trans-Hex-2-enoyl-CoA <=> Hexanoyl-CoA. trans-Hex-2-enoyl-CoA + NADPH + H+ <=> Hexanoyl-CoA + NADP+ (R06985, EC 1.3.1.38). Catalysed by mitochondrial enoyl-[acyl-carrier protein] reductase / trans-2-enoyl-CoA reductase: 137966496.
* trans-Oct-2-enoyl-CoA <=> Octanoyl-CoA. Octanoyl-CoA + NADP+ <=> trans-Oct-2-enoyl-CoA + NADPH + H+ (R03776, EC 1.3.1.38). Catalysed by mitochondrial enoyl-[acyl-carrier protein] reductase / trans-2-enoyl-CoA reductase: 137966496.
* trans-Dec-2-enoyl-CoA <=> Decanoyl-CoA. Decanoyl-CoA + NADP+ <=> trans-Dec-2-enoyl-CoA + NADPH + H+ (R04753, EC 1.3.1.38). Catalysed by mitochondrial enoyl-[acyl-carrier protein] reductase / trans-2-enoyl-CoA reductase: 137966496.
* 2-trans-Dodecenoyl-CoA <=> Lauroyl-CoA. Lauroyl-CoA + NADP+ <=> 2-trans-Dodecenoyl-CoA + NADPH + H+ (R03856, EC 1.3.1.38). Catalysed by mitochondrial enoyl-[acyl-carrier protein] reductase / trans-2-enoyl-CoA reductase: 137966496.
* trans-Tetradec-2-enoyl-CoA <=> Tetradecanoyl-CoA. Tetradecanoyl-CoA + NADP+ <=> trans-Tetradec-2-enoyl-CoA + NADPH + H+ (R03989, EC 1.3.1.38). Catalysed by mitochondrial enoyl-[acyl-carrier protein] reductase / trans-2-enoyl-CoA reductase: 137966496.
* trans-Hexadec-2-enoyl-CoA <=> Palmitoyl-CoA. Palmitoyl-CoA + NADP+ <=> trans-Hexadec-2-enoyl-CoA + NADPH + H+ (R01278, EC 1.3.1.38). Catalysed by mitochondrial enoyl-[acyl-carrier protein] reductase / trans-2-enoyl-CoA reductase: 137966496.
* 3beta-Hydroxy-4beta,14alpha-dimethyl-9beta,19-cyclo-5alpha-ergost-24(24(1))-en-4alpha-carboxylate <=> Cycloeucalenone. 3beta-Hydroxy-4beta,14alpha-dimethyl-9beta,19-cyclo-5alpha-ergost-24(24(1))-en-4alpha-carboxylate + NAD+ <=> Cycloeucalenone + NADH + CO2 + H+ (R12371, EC 1.1.1.418). Catalysed by plant 3beta-hydroxysteroid-4alpha-carboxylate 3-dehydrogenase: 137943985, 137958659.
* Cycloeucalenol <=> Obtusifoliol (R03775, EC 5.5.1.9). Catalysed by cycloeucalenol cycloisomerase: 137950493.
* 4alpha-Methyl-5alpha-ergosta-8,14,24(28)-trien-3beta-ol <=> 4alpha-Methylfecosterol. 4alpha-Methyl-5alpha-ergosta-8,14,24(28)-trien-3beta-ol + NADPH + H+ <=> 4alpha-Methylfecosterol + NADP+ (R07483, EC 1.3.1.70). Catalysed by Delta14-sterol reductase: 137955788.
* 4alpha-Carboxy-stigmasta-7,24(24(1))-dien-3beta-ol <=> Avenastenone. 4alpha-Carboxy-stigmasta-7,24(24(1))-dien-3beta-ol + NAD+ <=> Avenastenone + NADH + CO2 + H+ (R12376, EC 1.1.1.418). Catalysed by plant 3beta-hydroxysteroid-4alpha-carboxylate 3-dehydrogenase: 137943985, 137958659.
* 5-Dehydroavenasterol <=> Isofucosterol (R07487, EC 1.3.1.21). Catalysed by 7-dehydrocholesterol reductase: 137935867.
* 3beta-Hydroxyergosta-7,24(24(1))-dien-4alpha-carboxylate <=> Episterone. 3beta-Hydroxyergosta-7,24(24(1))-dien-4alpha-carboxylate + NAD+ <=> Episterone + NADH + CO2 + H+ (R12375, EC 1.1.1.418). Catalysed by plant 3beta-hydroxysteroid-4alpha-carboxylate 3-dehydrogenase: 137943985, 137958659.
* 5-Dehydroepisterol <=> 24-Methylenecholesterol (R07492, EC 1.3.1.21). Catalysed by 7-dehydrocholesterol reductase: 137935867.
* Fumarate <=> (S)-Malate. (S)-Malate <=> Fumarate + H2O (R01082, EC 4.2.1.2). Catalysed by fumarate hydratase, class II: 137948257.
* trans,trans-Farnesyl diphosphate <=> Presqualene diphosphate. 2 trans,trans-Farnesyl diphosphate <=> Diphosphate + Presqualene diphosphate (R00702, EC 2.5.1.21). Catalysed by farnesyl-diphosphate farnesyltransferase: 137944698.
* Presqualene diphosphate <=> Squalene. Presqualene diphosphate + NADPH + H+ <=> Diphosphate + Squalene + NADP+ (R02872, EC 2.5.1.21). Catalysed by farnesyl-diphosphate farnesyltransferase: 137944698.
* 4,4-Dimethyl-5alpha-cholesta-8,14,24-trien-3beta-ol <=> 14-Demethyllanosterol. 14-Demethyllanosterol + NADP+ <=> 4,4-Dimethyl-5alpha-cholesta-8,14,24-trien-3beta-ol + NADPH + H+ (R05639, EC 1.3.1.70). Catalysed by Delta14-sterol reductase: 137955788.
* 7-Dehydrocholesterol <=> Cholesterol. Cholesterol + NAD+ <=> 7-Dehydrocholesterol + NADH + H+ (R01451, EC 1.3.1.21). Catalysed by 7-dehydrocholesterol reductase: 137935867.
* 7-Dehydrocholesterol <=> Cholesterol. Cholesterol + NADP+ <=> 7-Dehydrocholesterol + NADPH + H+ (R01456, EC 1.3.1.21). Catalysed by 7-dehydrocholesterol reductase: 137935867.
* Citrate <=> Acetyl-CoA. ATP + Citrate + CoA <=> ADP + Orthophosphate + Acetyl-CoA + Oxaloacetate (R00352, EC 2.3.3.8). Catalysed by ATP citrate (pro-S)-lyase: 137958565.
* 2-Oxoglutarate <=> L-Glutamate. L-Glutamate + NADP+ + H2O <=> 2-Oxoglutarate + Ammonia + NADPH + H+ (R00248, EC 1.4.1.3). Catalysed by glutamate dehydrogenase (NAD(P)+): 137933901.
* S-Adenosyl-L-methionine <=> S-Adenosylmethioninamine. S-Adenosyl-L-methionine + H+ <=> S-Adenosylmethioninamine + CO2 (R00178, EC 4.1.1.50). Catalysed by S-adenosylmethionine decarboxylase: 137950524, 137955834.
* S-Methyl-5-thio-D-ribose 1-phosphate <=> S-Methyl-5-thio-D-ribulose 1-phosphate (R04420, EC 5.3.1.23). Catalysed by methylthioribose-1-phosphate isomerase: 137955717.
* S-Methyl-5-thio-D-ribulose 1-phosphate <=> 2,3-Diketo-5-methylthiopentyl-1-phosphate. S-Methyl-5-thio-D-ribulose 1-phosphate <=> 2,3-Diketo-5-methylthiopentyl-1-phosphate + H2O (R07392, EC 4.2.1.109). Catalysed by methylthioribulose 1-phosphate dehydratase / enolase-phosphatase E1: 137938829.
* 2,3-Diketo-5-methylthiopentyl-1-phosphate <=> 1,2-Dihydroxy-5-(methylthio)pent-1-en-3-one. 2,3-Diketo-5-methylthiopentyl-1-phosphate + H2O <=> 1,2-Dihydroxy-5-(methylthio)pent-1-en-3-one + Orthophosphate (R07395, EC 3.1.3.77). Catalysed by methylthioribulose 1-phosphate dehydratase / enolase-phosphatase E1: 137938829.
* Uroporphyrinogen III <=> Precorrin 2. 2 S-Adenosyl-L-methionine + Uroporphyrinogen III <=> 2 S-Adenosyl-L-homocysteine + Precorrin 2 (R03194, EC 2.1.1.107). Catalysed by uroporphyrin-III C-methyltransferase: 137963021.
* (S)-Scoulerine <=> Isocorypalmine. S-Adenosyl-L-methionine + (S)-Scoulerine <=> S-Adenosyl-L-homocysteine + Isocorypalmine (R03835, EC 2.1.1.117). Catalysed by (S)-scoulerine 9-O-methyltransferase: 137937417.
* Isocorypalmine <=> (S)-Canadine. Isocorypalmine + [Reduced NADPH---hemoprotein reductase] + Oxygen <=> (S)-Canadine + [Oxidized NADPH---hemoprotein reductase] + 2 H2O (R04400, EC 1.14.19.68). Catalysed by (S)-stylopine/(S)-canadine/(S)-nandinine synthase: 137940221, 137942891, 137942892.
* gamma-Tocopherol <=> alpha-Tocopherol. S-Adenosyl-L-methionine + gamma-Tocopherol <=> S-Adenosyl-L-homocysteine + alpha-Tocopherol (R07236, EC 2.1.1.95). Catalysed by tocopherol O-methyltransferase: 137933949.
* delta-Tocopherol <=> beta-Tocopherol. delta-Tocopherol + S-Adenosyl-L-methionine <=> beta-Tocopherol + S-Adenosyl-L-homocysteine (R07504, EC 2.1.1.95). Catalysed by tocopherol O-methyltransferase: 137933949.
* gamma-Tocotrienol <=> alpha-Tocotrienol. S-Adenosyl-L-methionine + gamma-Tocotrienol <=> S-Adenosyl-L-homocysteine + alpha-Tocotrienol (R10491, EC 2.1.1.95). Catalysed by tocopherol O-methyltransferase: 137933949.
* delta-Tocotrienol <=> beta-Tocotrienol. S-Adenosyl-L-methionine + delta-Tocotrienol <=> S-Adenosyl-L-homocysteine + beta-Tocotrienol (R10492, EC 2.1.1.95). Catalysed by tocopherol O-methyltransferase: 137933949.
* Isopentenyl phosphate <=> Isopentenyl diphosphate. ATP + Isopentenyl phosphate <=> ADP + Isopentenyl diphosphate (R10093, EC 2.7.4.26). Catalysed by isopentenyl phosphate kinase: 137953827.
* Echinocystic acid <=> Quillaic acid (R13150). Catalysed by echinocystic acid C23-oxidase: 137939149, 137966183, 137966562, 137966682, 137966687, 137966688.
* Hydroxypyruvate <=> D-Glycerate. D-Glycerate + NAD+ <=> Hydroxypyruvate + NADH + H+ (R01388, EC 1.1.1.29, 1.1.1.81). Catalysed by glycerate dehydrogenase: 137944201; glyoxylate/hydroxypyruvate reductase: 137944330.
* alpha-D-Glucose 6-phosphate <=> beta-D-Glucose 6-phosphate (R02739, EC 5.1.3.15, 5.3.1.9). Catalysed by glucose-6-phosphate 1-epimerase: 137945349; glucose-6-phosphate isomerase: 137941661.
* (S)-4-Amino-5-oxopentanoate <=> 5-Aminolevulinate. 5-Aminolevulinate <=> (S)-4-Amino-5-oxopentanoate (R02272, EC 5.4.3.8). Catalysed by glutamate-1-semialdehyde 2,1-aminomutase: 137962556.
* Coproporphyrinogen III <=> Protoporphyrinogen IX. Coproporphyrinogen III + Oxygen <=> Protoporphyrinogen IX + 2 CO2 + 2 H2O (R03220, EC 1.3.3.3). Catalysed by coproporphyrinogen III oxidase: 137953038.
* D-Ribulose 1,5-bisphosphate <=> 2-Phosphoglycolate + 3-Phospho-D-glycerate. D-Ribulose 1,5-bisphosphate + Oxygen <=> 3-Phospho-D-glycerate + 2-Phosphoglycolate (R03140, EC 4.1.1.39). Catalysed by ribulose-bisphosphate carboxylase small chain: 137945933.
* Glyoxylate + L-Glutamate <=> 2-Oxoglutarate + Glycine. Glycine + 2-Oxoglutarate <=> Glyoxylate + L-Glutamate (R00372, EC 2.6.1.44). Catalysed by alanine-glyoxylate transaminase / (R)-3-amino-2-methylpropionate-pyruvate transaminase: 137966233.
* Glyoxylate <=> Glycine. L-Alanine + Glyoxylate <=> Pyruvate + Glycine (R00369, EC 2.6.1.44). Catalysed by alanine-glyoxylate transaminase / (R)-3-amino-2-methylpropionate-pyruvate transaminase: 137966233.
* Hydroxypyruvate <=> D-Glycerate. D-Glycerate + NADP+ <=> Hydroxypyruvate + NADPH + H+ (R01392, EC 1.1.1.79, 1.1.1.81). Catalysed by glyoxylate/hydroxypyruvate reductase: 137944330.
* D-Glycerate <=> 3-Phospho-D-glycerate. ATP + D-Glycerate <=> ADP + 3-Phospho-D-glycerate (R01514, EC 2.7.1.31). Catalysed by D-glycerate 3-kinase: 137945388.
* GTP <=> 2,5-Diamino-6-(5-phospho-D-ribosylamino)pyrimidin-4(3H)-one. GTP + 4 H2O <=> Formate + 2,5-Diamino-6-(5-phospho-D-ribosylamino)pyrimidin-4(3H)-one + 2 Orthophosphate (R00425, EC 3.5.4.25). Catalysed by 3,4-dihydroxy 2-butanone 4-phosphate synthase / GTP cyclohydrolase II: 137940513.
* D-Ribulose 5-phosphate <=> L-3,4-Dihydroxybutan-2-one 4-phosphate. D-Ribulose 5-phosphate <=> L-3,4-Dihydroxybutan-2-one 4-phosphate + Formate (R07281, EC 4.1.99.12). Catalysed by 3,4-dihydroxy 2-butanone 4-phosphate synthase / GTP cyclohydrolase II: 137940513.
* 6,7-Dimethyl-8-(D-ribityl)lumazine <=> Riboflavin. 2 6,7-Dimethyl-8-(D-ribityl)lumazine <=> Riboflavin + 5-Amino-6-(1-D-ribitylamino)uracil (R00066, EC 2.5.1.9). Catalysed by riboflavin synthase: 137962862.
* Riboflavin <=> FMN. ATP + Riboflavin <=> ADP + FMN (R00549, EC 2.7.1.26). Catalysed by riboflavin kinase / FMN hydrolase: 137958460.
* 2-Methoxy-6-all-trans-polyprenyl-1,4-benzoquinol <=> 5-Methoxy-2-methyl-3-(all-trans-polyprenyl)benzene-1,4-diol. S-Adenosyl-L-methionine + 2-Methoxy-6-all-trans-polyprenyl-1,4-benzoquinol <=> S-Adenosyl-L-homocysteine + 5-Methoxy-2-methyl-3-(all-trans-polyprenyl)benzene-1,4-diol (R09737, EC 2.1.1.201). Catalysed by 2-methoxy-6-polyprenyl-1,4-benzoquinol methylase: 137962667.
* D-Glucuronate <=> L-Gulonate. L-Gulonate + NADP+ <=> D-Glucuronate + NADPH + H+ (R01481, EC 1.1.1.2). Catalysed by alcohol dehydrogenase (NADP+): 137942052.
* D-Xylulose <=> D-Xylulose 5-phosphate. ATP + D-Xylulose <=> ADP + D-Xylulose 5-phosphate (R01639, EC 2.7.1.17). Catalysed by xylulokinase: 137953117.
* (GlcNAc)3 (Man)5 (Asn)1 <=> (GlcNAc)3 (Man)3 (Asn)1. G00013 + 2 H2O <=> G00014 + 2 alpha-D-Mannose (R05984, EC 3.2.1.114). Catalysed by alpha-mannosidase II: 137941054.
* (GlcNAc)3 (Man)3 (Asn)1 <=> (GlcNAc)4 (Man)3 (Asn)1. UDP-N-acetyl-D-glucosamine + G00014 <=> UDP + G00015 (R05985, EC 2.4.1.143). Catalysed by alpha-1,6-mannosyl-glycoprotein beta-1,2-N-acetylglucosaminyltransferase: 137966658.
* (GlcNAc)4 (Man)3 (Asn)1 <=> (GlcNAc)5 (Man)3 (Asn)1. UDP-N-acetyl-D-glucosamine + G00015 <=> UDP + G00019 (R05986, EC 2.4.1.144). Catalysed by beta-1,4-mannosyl-glycoprotein beta-1,4-N-acetylglucosaminyltransferase: 137953342, 137954079, 137962972.
* Heparan sulfate <=> (GlcA)2 (GlcN)1 (GlcNAc)1 (LIdoA)1 (S)4. Heparan sulfate + H2O <=> Heparan sulfate + G13034 (R07811, EC 3.2.1.166). Catalysed by heparanase: 137951523.
* 5-Carboxy-2-pentenoyl-CoA <=> (3S)-3-Hydroxyadipyl-CoA. 5-Carboxy-2-pentenoyl-CoA + H2O <=> (3S)-3-Hydroxyadipyl-CoA (R06942, EC 4.2.1.17). Catalysed by enoyl-CoA hydratase: 137957095.
* (3S)-3-Hydroxyadipyl-CoA <=> 3-Oxoadipyl-CoA. (3S)-3-Hydroxyadipyl-CoA + NAD+ <=> 3-Oxoadipyl-CoA + NADH + H+ (R06941, EC 1.1.1.157). Catalysed by 3-hydroxybutyryl-CoA dehydrogenase: 137953680.
* 3,4-Dihydroxy-L-phenylalanine <=> 4,5-seco-Dopa. 3,4-Dihydroxy-L-phenylalanine + Oxygen <=> 4,5-seco-Dopa (R08836, EC 1.13.11.-). Catalysed by 4,5-DOPA dioxygenase extradiol: 137945987.
* (2S,3R)-3-Hydroxybutane-1,2,3-tricarboxylate <=> Succinate. (2S,3R)-3-Hydroxybutane-1,2,3-tricarboxylate <=> Pyruvate + Succinate (R00409, EC 4.1.3.30). Catalysed by isocitrate/methylisocitrate lyase: 137942798, 137966721.
* 4-Hydroxy-3-polyprenylbenzoate <=> 3,4-Dihydroxy-5-polyprenylbenzoate. 4-Hydroxy-3-polyprenylbenzoate + 2 Reduced [2Fe-2S] ferredoxin + Oxygen + 2 H+ <=> 3,4-Dihydroxy-5-polyprenylbenzoate + 2 Oxidized [2Fe-2S] ferredoxin + H2O (R08770, EC 1.14.15.45). Catalysed by 4-hydroxy-3-polyprenylbenzoate 5-hydroxylase / 2-methoxy-6-polyprenylphenol 4-hydroxylase: 137962513.
* 3-Methoxy-4-hydroxy-5-polyprenylbenzoate <=> 2-Polyprenyl-6-methoxyphenol. 3-Methoxy-4-hydroxy-5-polyprenylbenzoate <=> 2-Polyprenyl-6-methoxyphenol + CO2 (R08772, EC 4.1.1.130). Catalysed by 4-hydroxy-3-methoxy-5-polyprenylbenzoate decarboxylase: 137951671.
